One subsystem of BiGGr 562_22307, a genome-scale metabolic model of Escherichia coli (genome 562.22307): 246 reactions and 24 genes (part 1 of 2).

- choline alfoscerate + H2O => choline + sn-glycerol 3-phosphate(2-) + hydron in the cytosol. Glycerophosphodiester phosphodiesterase (Glycerophosphocholine) (EC 3.1.4.2, 3.1.4.46), encoded by KLFKNNHE_03851. Rhea 16061.
- CDP-1,2-dioctadecanoylglycerol + sn-glycerol 3-phosphate(2-) => Phosphatidylglycerophosphate (dioctadecanoyl, n-C18:0) + cytidine 5'-monophosphate(2-) + hydron in the cytosol. Phosphatidylglycerol synthase (n-C18:0), encoded by KLFKNNHE_01583.
- Phosphatidylglycerophosphate (dioctadecanoyl, n-C18:0) + H2O => Phosphatidylglycerol (dioctadecanoyl, n-C18:0) + phosphate in the cytosol. Phosphatidylglycerol phosphate phosphatase (n-C18:0), encoded by KLFKNNHE_02311 or KLFKNNHE_00880.
- 2-Acyl-sn-glycero-3-phosphoglycerol (n-C18:0) + Phosphatidylglycerol (dioctadecanoyl, n-C18:0) => Acyl phosphatidylglycerol (n-C18:0) + sn-glycero-3-phosphoglycerol(1-) in the cytosol. Lysophospholipase L2 (acyltransferase, 2-acyl-glycerophosphoglycerol, n-C18:0), encoded by KLFKNNHE_03435.
- sn-glycero-3-phosphoglycerol(1-) + H2O => sn-glycerol 3-phosphate(2-) + glycerol + hydron in the cytosol. Glycerophosphodiester phosphodiesterase (Glycerophosphoglycerol) (EC 3.1.4.46), encoded by KLFKNNHE_03851. Rhea 29907.
- Cis-tetradec-7-enoyl-[acyl-carrier protein] (n-C14:1) + sn-glycerol 3-phosphate(2-) => 1-tetradec-7-enoyl-sn-glycerol 3-phosphate + Acyl carrier protein in the cytosol. Glycerol-3-phosphate acyltransferase (C14:1), encoded by KLFKNNHE_00641 and KLFKNNHE_03191.
- 1-tetradec-7-enoyl-sn-glycerol 3-phosphate + Cis-tetradec-7-enoyl-[acyl-carrier protein] (n-C14:1) => Acyl carrier protein + 1,2-ditetradec-7-enoyl-sn-glycerol 3-phosphate in the cytosol. 1-tetradec-7-enoyl-sn-glycerol 3-phosphate O-acyltransferase (n-C14:1), encoded by KLFKNNHE_04249.
- 1,2-ditetradec-7-enoyl-sn-glycerol 3-phosphate + CTP(4-) + hydron => CDP-1,2-ditetradec-7-enoylglycerol + diphosphate(3-) in the cytosol. CDP-diacylglycerol synthetase (n-C14:1), encoded by KLFKNNHE_02551.
- CDP-1,2-ditetradec-7-enoylglycerol + H2O => 1,2-ditetradec-7-enoyl-sn-glycerol 3-phosphate + cytidine 5'-monophosphate(2-) + 2 hydron in the cytosol. CDP-Diacylglycerol pyrophostatase (n-C14:1), encoded by KLFKNNHE_03328.
- 1,2-ditetradec-7-enoyl-sn-glycerol 3-phosphate + H2O => 1,2-di-(7Z-tetradecenoyl)-sn-glycerol + phosphate in the cytosol. Phosphatidate phosphatase (n-C14:1), encoded by KLFKNNHE_00880.
- 1,2-di-(7Z-tetradecenoyl)-sn-glycerol + ATP(4-) => 1,2-ditetradec-7-enoyl-sn-glycerol 3-phosphate + ADP(3-) + hydron in the cytosol. Diacylglycerol kinase (n-C14:1), encoded by KLFKNNHE_03190.
- CTP(4-) + hydron + 1,2-dihexadecanoyl-sn-glycerol-3-phosphate(2-) => CDP-dipalmitoyl-sn-glycerol(2-) + diphosphate(3-) in the cytosol. CDP-diacylglycerol synthetase (n-C16:0) (EC 2.7.7.41), encoded by KLFKNNHE_02551.
- CDP-dipalmitoyl-sn-glycerol(2-) + H2O => cytidine 5'-monophosphate(2-) + 2 hydron + 1,2-dihexadecanoyl-sn-glycerol-3-phosphate(2-) in the cytosol. CDP-Diacylglycerol pyrophostatase (n-C16:0) (EC 3.6.1.26), encoded by KLFKNNHE_03328.
- 1,2-dihexadec-9-enoyl-sn-glycerol 3-phosphate + CTP(4-) + hydron => CDP-1,2-dihexadec-9-enoylglycerol + diphosphate(3-) in the cytosol. CDP-diacylglycerol synthetase (n-C16:1), encoded by KLFKNNHE_02551.
- CDP-1,2-dihexadec-9-enoylglycerol + H2O => 1,2-dihexadec-9-enoyl-sn-glycerol 3-phosphate + cytidine 5'-monophosphate(2-) + 2 hydron in the cytosol. CDP-Diacylglycerol pyrophostatase (n-C16:1), encoded by KLFKNNHE_03328.
- 1,2-dihexadec-9-enoyl-sn-glycerol 3-phosphate + H2O => 1,2-di-palmitoleoyl-2-sn-glycerol + phosphate in the cytosol. Phosphatidate phosphatase (n-C16:1), encoded by KLFKNNHE_00880.
- 1,2-di-palmitoleoyl-2-sn-glycerol + ATP(4-) => 1,2-dihexadec-9-enoyl-sn-glycerol 3-phosphate + ADP(3-) + hydron in the cytosol. Diacylglycerol kinase (n-C16:1), encoded by KLFKNNHE_03190.
- 1,2-dioctadec-11-enoyl-sn-glycerol 3-phosphate + CTP(4-) + hydron => CDP-1,2-dioctadec-11-enoylglycerol + diphosphate(3-) in the cytosol. CDP-diacylglycerol synthetase (n-C18:1), encoded by KLFKNNHE_02551.
- CDP-1,2-dioctadec-11-enoylglycerol + H2O => 1,2-dioctadec-11-enoyl-sn-glycerol 3-phosphate + cytidine 5'-monophosphate(2-) + 2 hydron in the cytosol. CDP-Diacylglycerol pyrophostatase (n-C18:1), encoded by KLFKNNHE_03328.
- 1,2-dioctadec-11-enoyl-sn-glycerol 3-phosphate + H2O => 1,2-di-[(11Z)-octadecenoyl]glycerol + phosphate in the cytosol. Phosphatidate phosphatase (n-C18:1), encoded by KLFKNNHE_00880.
- 1,2-di-[(11Z)-octadecenoyl]glycerol + ATP(4-) => 1,2-dioctadec-11-enoyl-sn-glycerol 3-phosphate + ADP(3-) + hydron in the cytosol. Diacylglycerol kinase (n-C18:1), encoded by KLFKNNHE_03190.
- CTP(4-) + hydron + 1,2-dimyrsitoylphosphatidate(2-) => CDP-1,2-ditetradecanoylglycerol + diphosphate(3-) in the cytosol. CDP-diacylglycerol synthetase (n-C14:0), encoded by KLFKNNHE_02551.
- CDP-1,2-ditetradecanoylglycerol + L-serine => Phosphatidylserine (ditetradecanoyl, n-C14:0) + cytidine 5'-monophosphate(2-) + hydron in the cytosol. Phosphatidylserine syntase (n-C14:0), encoded by KLFKNNHE_04789.
- Phosphatidylserine (ditetradecanoyl, n-C14:0) + hydron => Phosphatidylethanolamine (ditetradecanoyl, n-C14:0) + CO2 in the cytosol. Phosphatidylserine decarboxylase (n-C14:0), encoded by KLFKNNHE_03005.
- 1,2-dioctadecanoyl-sn-glycerol 3-phosphate + CTP(4-) + hydron => CDP-1,2-dioctadecanoylglycerol + diphosphate(3-) in the cytosol. CDP-diacylglycerol synthetase (n-C18:0), encoded by KLFKNNHE_02551.
- CDP-1,2-dioctadecanoylglycerol + L-serine => Phosphatidylserine (dioctadecanoyl, n-C18:0) + cytidine 5'-monophosphate(2-) + hydron in the cytosol. Phosphatidylserine syntase (n-C18:0), encoded by KLFKNNHE_04789.
- Phosphatidylserine (dioctadecanoyl, n-C18:0) + hydron => CO2 + 1,2-distearoylphosphatidylethanolamine zwitterion in the cytosol. Phosphatidylserine decarboxylase (n-C18:0), encoded by KLFKNNHE_03005.
- hydroxyacetone + hydron + NADH(2-) => (R)-propane-1,2-diol + NAD(1-) in the cytosol. aldose reductase (acetol), encoded by KLFKNNHE_03295.
- Phosphatidylserine (dihexadecanoyl, n-C16:0) + hydron => CO2 + 1,2-dihexadecanoyl-sn-glycero-3-phosphoethanolamine zwitterion in the cytosol. Phosphatidylserine decarboxylase (n-C16:0), encoded by KLFKNNHE_03005.
- Phosphatidylserine (dihexadec-9-enoyl, n-C16:1) + hydron => Phosphatidylethanolamine (dihexadec-9enoyl, n-C16:1) + CO2 in the cytosol. Phosphatidylserine decarboxylase (n-C16:1), encoded by KLFKNNHE_03005.
- Phosphatidylethanolamine (dihexadec-9enoyl, n-C16:1) + 2 (S)-S-adenosyl-L-methionine => Cyclopropane phosphatidylethanolamine (dihexadec-9,10-cyclo-anoyl, n-C16:0 cyclo) + 2 S-adenosyl-L-homocysteine zwitterion + 2 hydron in the cytosol. Cyclopropane fatty acid synthase (Phosphatidylethanolamine, n-C16:0), encoded by KLFKNNHE_01336.
- Phosphatidylserine (ditetradec-7-enoyl, n-C14:1) + hydron => Phosphatidylethanolamine (ditetradec-7-enoyl, n-C14:1) + CO2 in the cytosol. Phosphatidylserine decarboxylase (n-C14:1), encoded by KLFKNNHE_03005.
- Phosphatidylserine (didodecanoyl, n-C12:0) + hydron => Phosphatidylethanolamine (didodecanoyl, n-C12:0) + CO2 in the cytosol. Phosphatidylserine decarboxylase (n-C12:0), encoded by KLFKNNHE_03005.
- 1,2-didodecanoyl-sn-glycerol 3-phosphate + CTP(4-) + hydron => CDP-1,2-didodecanoylglycerol + diphosphate(3-) in the cytosol. CDP-diacylglycerol synthetase (n-C12:0), encoded by KLFKNNHE_02551.
- CDP-1,2-didodecanoylglycerol + sn-glycerol 3-phosphate(2-) => Phosphatidylglycerophosphate (didodecanoyl, n-C12:0) + cytidine 5'-monophosphate(2-) + hydron in the cytosol. Phosphatidylglycerol synthase (n-C12:0), encoded by KLFKNNHE_01583.
- Phosphatidylglycerophosphate (didodecanoyl, n-C12:0) + H2O => Phosphatidylglycerol (didodecanoyl, n-C12:0) + phosphate in the cytosol. Phosphatidylglycerol phosphate phosphatase (n-C14:0), encoded by KLFKNNHE_02311 or KLFKNNHE_00880.
- 2-Acyl-sn-glycero-3-phosphoglycerol (n-C12:0) + Phosphatidylglycerol (didodecanoyl, n-C12:0) => Acyl phosphatidylglycerol (n-C12:0) + sn-glycero-3-phosphoglycerol(1-) in the cytosol. Lysophospholipase L2 (acyltransferase, 2-acyl-glycerophosphoglycerol, n-C12:0), encoded by KLFKNNHE_03435.
- 2-Acyl-sn-glycero-3-phosphoethanolamine (n-C12:0) + Phosphatidylglycerol (didodecanoyl, n-C12:0) => Acyl phosphatidylglycerol (n-C12:0) + glycerophosphatidylethanolamine in the cytosol. Lysophospholipase L2 (acyltransferase, 2-acyl-glycerophosphoethanolamine, n-C12:0), encoded by KLFKNNHE_03435.
- glycerophosphatidylethanolamine + H2O => ethanolaminium(1+) + sn-glycerol 3-phosphate(2-) + hydron in the cytosol. Glycerophosphodiester phosphodiesterase (Glycerophosphoethanolamine) (EC 3.1.4.2, 3.1.4.46), encoded by KLFKNNHE_03851.
- Cis-octadec-11-enoyl-[acyl-carrier protein] (n-C18:1) + sn-glycerol 3-phosphate(2-) => 1-octadec-11-enoyl-sn-glycerol 3-phosphate + Acyl carrier protein in the cytosol. Glycerol-3-phosphate acyltransferase (C18:1), encoded by KLFKNNHE_00641 and KLFKNNHE_03191.
- 1-octadec-11-enoyl-sn-glycerol 3-phosphate + Cis-octadec-11-enoyl-[acyl-carrier protein] (n-C18:1) => Acyl carrier protein + 1,2-dioctadec-11-enoyl-sn-glycerol 3-phosphate in the cytosol. 1-octadec-7-enoyl-sn-glycerol 3-phosphate O-acyltransferase (n-C18:1), encoded by KLFKNNHE_04249.
- CDP-1,2-ditetradec-7-enoylglycerol + sn-glycerol 3-phosphate(2-) => Phosphatidylglycerophosphate (ditetradec-7-enoyl, n-C14:1) + cytidine 5'-monophosphate(2-) + hydron in the cytosol. Phosphatidylglycerol synthase (n-C14:1), encoded by KLFKNNHE_01583.
- Phosphatidylglycerophosphate (ditetradec-7-enoyl, n-C14:1) + H2O => Phosphatidylglycerol (ditetradec-7-enoyl, n-C14:1) + phosphate in the cytosol. Phosphatidylglycerol phosphate phosphatase (n-C14:1), encoded by KLFKNNHE_02311 or KLFKNNHE_00880.
- 2-Acyl-sn-glycero-3-phosphoglycerol (n-C14:1) + Phosphatidylglycerol (ditetradec-7-enoyl, n-C14:1) => Acyl phosphatidylglycerol (n-C14:1) + sn-glycero-3-phosphoglycerol(1-) in the cytosol. Lysophospholipase L2 (acyltransferase, 2-acyl-glycerophosphoglycerol, n-C14:1), encoded by KLFKNNHE_03435.
- 2-Acyl-sn-glycero-3-phosphoethanolamine (n-C14:1) + Phosphatidylglycerol (ditetradec-7-enoyl, n-C14:1) => Acyl phosphatidylglycerol (n-C14:1) + glycerophosphatidylethanolamine in the cytosol. Lysophospholipase L2 (acyltransferase, 2-acyl-glycerophosphoethanolamine, n-C14:1), encoded by KLFKNNHE_03435.
- Phosphatidylserine (dioctadec-11-enoyl, n-C18:1) + hydron => Phosphatidylethanolamine (dioctadec-11-enoyl, n-C18:1) + CO2 in the cytosol. Phosphatidylserine decarboxylase (n-C18:1), encoded by KLFKNNHE_03005.
- Phosphatidylethanolamine (dioctadec-11-enoyl, n-C18:1) + 2 (S)-S-adenosyl-L-methionine => Cyclopropane phosphatidylethanolamine (dioctadec-11,12-cyclo-anoyl, n-C18:0 cyclo) + 2 S-adenosyl-L-homocysteine zwitterion + 2 hydron in the cytosol. Cyclopropane fatty acid synthase (Phosphatidylethanolamine, n-C18:0), encoded by KLFKNNHE_01336.
- Myristoyl-ACP (n-C14:0ACP) + hydron + phosphate => Acyl carrier protein + Tetradecanoyl-phosphate (n-C14:0) in the cytosol. Acyl-(acyl carrier protein):phosphate acyltransferase (C14:0), encoded by KLFKNNHE_00641 and KLFKNNHE_00637.
- Tetradecanoyl-phosphate (n-C14:0) + sn-glycerol 3-phosphate(2-) => 1-tetradecanoyl-sn-glycerol 3-phosphate + hydron + phosphate in the cytosol. Acyl-phosphate:glycerol-3-phosphate acyltransferase (C14:0), encoded by KLFKNNHE_04211.
- 1-tetradecanoyl-sn-glycerol 3-phosphate + Myristoyl-ACP (n-C14:0ACP) => Acyl carrier protein + 1,2-dimyrsitoylphosphatidate(2-) in the cytosol. 1-tetradecanoyl-sn-glycerol 3-phosphate O-acyltransferase (n-C14:0), encoded by KLFKNNHE_04249.
- H2O + 1,2-dimyrsitoylphosphatidate(2-) => 1,2 ditetradecanoylglycerol + phosphate in the cytosol. Phosphatidate phosphatase (n-C14:0), encoded by KLFKNNHE_00880.
- 1,2 ditetradecanoylglycerol + ATP(4-) => ADP(3-) + hydron + 1,2-dimyrsitoylphosphatidate(2-) in the cytosol. diacylglycerol kinase (n-C14:0), encoded by KLFKNNHE_03190.
- Cis-tetradec-7-enoyl-[acyl-carrier protein] (n-C14:1) + hydron + phosphate => Acyl carrier protein + Tetradecanoyl-phosphate (n-C14:1) in the cytosol. Acyl-(acyl carrier protein):phosphate acyltransferase (C14:1), encoded by KLFKNNHE_00641 and KLFKNNHE_00637.
- Tetradecanoyl-phosphate (n-C14:1) + sn-glycerol 3-phosphate(2-) => 1-tetradec-7-enoyl-sn-glycerol 3-phosphate + hydron + phosphate in the cytosol. Acyl-phosphate:glycerol-3-phosphate acyltransferase (C14:1), encoded by KLFKNNHE_04211.
- Cis-hexadec-9-enoyl-[acyl-carrier protein] (n-C16:1) + hydron + phosphate => Acyl carrier protein + Hexadecanoyl-phosphate (n-C16:1) in the cytosol. Acyl-(acyl carrier protein):phosphate acyltransferase (C16:1), encoded by KLFKNNHE_00641 and KLFKNNHE_00637.
- Hexadecanoyl-phosphate (n-C16:1) + sn-glycerol 3-phosphate(2-) => 1-hexadec-9-enoyl-sn-glycerol 3-phosphate + hydron + phosphate in the cytosol. Acyl-phosphate:glycerol-3-phosphate acyltransferase (C16:1), encoded by KLFKNNHE_04211.
- 1-hexadec-9-enoyl-sn-glycerol 3-phosphate + Cis-hexadec-9-enoyl-[acyl-carrier protein] (n-C16:1) => Acyl carrier protein + 1,2-dihexadec-9-enoyl-sn-glycerol 3-phosphate in the cytosol. 1-hexadec-7-enoyl-sn-glycerol 3-phosphate O-acyltransferase (n-C16:1), encoded by KLFKNNHE_04249.
- Octadecanoyl-ACP (n-C18:0ACP) + hydron + phosphate => Acyl carrier protein + Octadecanoyl-phosphate (n-C18:0) in the cytosol. Acyl-(acyl carrier protein):phosphate acyltransferase (C18:0), encoded by KLFKNNHE_00641 and KLFKNNHE_00637.
- Octadecanoyl-phosphate (n-C18:0) + sn-glycerol 3-phosphate(2-) => 1-stearoyl-sn-glycero-3-phosphate(2-) + hydron + phosphate in the cytosol. Acyl-phosphate:glycerol-3-phosphate acyltransferase (C18:0), encoded by KLFKNNHE_04211.
- 1-stearoyl-sn-glycero-3-phosphate(2-) + Octadecanoyl-ACP (n-C18:0ACP) => Acyl carrier protein + 1,2-dioctadecanoyl-sn-glycerol 3-phosphate in the cytosol. 1-octadecanoyl-sn-glycerol 3-phosphate O-acyltransferase (n-C18:0), encoded by KLFKNNHE_04249.
- 1,2-dioctadecanoyl-sn-glycerol 3-phosphate + H2O => 1,2-dioctadecanoyl-sn-glycerol + phosphate in the cytosol. Phosphatidate phosphatase (n-C18:0), encoded by KLFKNNHE_00880.
- 1,2-dioctadecanoyl-sn-glycerol + ATP(4-) => 1,2-dioctadecanoyl-sn-glycerol 3-phosphate + ADP(3-) + hydron in the cytosol. Diacylglycerol kinase (n-C18:0), encoded by KLFKNNHE_03190.
- Dodecanoyl-ACP (n-C12:0ACP) + hydron + phosphate => Acyl carrier protein + Dodecanoly-phosphate (n-C12:0) in the cytosol. Acyl-(acyl carrier protein):phosphate acyltransferase (C12:0), encoded by KLFKNNHE_00641 and KLFKNNHE_00637.
- Dodecanoly-phosphate (n-C12:0) + sn-glycerol 3-phosphate(2-) => 1-lauroyl-sn-glycerol 3-phosphate(2-) + hydron + phosphate in the cytosol. Acyl-phosphate:glycerol-3-phosphate acyltransferase (C12:0), encoded by KLFKNNHE_04211.
- 1-lauroyl-sn-glycerol 3-phosphate(2-) + Dodecanoyl-ACP (n-C12:0ACP) => Acyl carrier protein + 1,2-didodecanoyl-sn-glycerol 3-phosphate in the cytosol. 1-tetradecanoyl-sn-glycerol 3-phosphate O-acyltransferase (n-C12:0), encoded by KLFKNNHE_04249.
- 1,2-didodecanoyl-sn-glycerol 3-phosphate + H2O => 1,2-dilauroyl-sn-glycerol + phosphate in the cytosol. Phosphatidate phosphatase (n-C12:0), encoded by KLFKNNHE_00880.
- 1,2-dilauroyl-sn-glycerol + ATP(4-) => 1,2-didodecanoyl-sn-glycerol 3-phosphate + ADP(3-) + hydron in the cytosol. Diacylglycerol kinase (n-C12:0), encoded by KLFKNNHE_03190.
- Palmitoyl-ACP (n-C16:0ACP) + hydron + phosphate => Acyl carrier protein + Hexadecanoyl-phosphate (n-C16:0) in the cytosol. Acyl-(acyl carrier protein):phosphate acyltransferase (C16:0), encoded by KLFKNNHE_00641 and KLFKNNHE_00637.
- Hexadecanoyl-phosphate (n-C16:0) + H2O => 2 hydron + hexadecanoate + phosphate in the cytosol. Acylphosphatase (C16:0), encoded by KLFKNNHE_00525.
- Cis-octadec-11-enoyl-[acyl-carrier protein] (n-C18:1) + hydron + phosphate => Acyl carrier protein + Octadecanoyl-phosphate (n-C18:1) in the cytosol. Acyl-(acyl carrier protein):phosphate acyltransferase (C18:1), encoded by KLFKNNHE_00641 and KLFKNNHE_00637.
- Octadecanoyl-phosphate (n-C18:1) + sn-glycerol 3-phosphate(2-) => 1-octadec-11-enoyl-sn-glycerol 3-phosphate + hydron + phosphate in the cytosol. Acyl-phosphate:glycerol-3-phosphate acyltransferase (C18:1), encoded by KLFKNNHE_04211.
- Octadecanoyl-phosphate (n-C18:1) + H2O => 2 hydron + oleate + phosphate in the cytosol. Acylphosphatase (C18:1), encoded by KLFKNNHE_00525.
- 2-Acyl-sn-glycero-3-phosphoglycerol (n-C18:1) + ATP(4-) + oleate => Phosphatidylglycerol (dioctadec-11-enoyl, n-C18:1) + adenosine 5'-monophosphate(2-) + diphosphate(3-) in the cytosol. 2-acyl-glycerophospho-glycerol acyltransferase (n-C18:1), encoded by KLFKNNHE_04550.
- 2-Acyl-sn-glycero-3-phosphoglycerol (n-C18:1) + Phosphatidylglycerol (dioctadec-11-enoyl, n-C18:1) => Acyl phosphatidylglycerol (n-C18:1) + sn-glycero-3-phosphoglycerol(1-) in the cytosol. Lysophospholipase L2 (acyltransferase, 2-acyl-glycerophosphoglycerol, n-C18:1), encoded by KLFKNNHE_03435.
- 2-Acyl-sn-glycero-3-phosphoethanolamine (n-C18:1) + Phosphatidylglycerol (dioctadec-11-enoyl, n-C18:1) => Acyl phosphatidylglycerol (n-C18:1) + glycerophosphatidylethanolamine in the cytosol. Lysophospholipase L2 (acyltransferase, 2-acyl-glycerophosphoethanolamine, n-C18:1), encoded by KLFKNNHE_03435.
- Phosphatidylglycerol (dioctadec-11-enoyl, n-C18:1) + 2 (S)-S-adenosyl-L-methionine => Cyclopropane phosphatidylglycerol (dioctadec-11,12-cyclo-anoyl, n-C18:0 cyclo) + 2 S-adenosyl-L-homocysteine zwitterion + 2 hydron in the cytosol. Cyclopropane fatty acid synthase (Phosphatidylglycerol, n-C18:0), encoded by KLFKNNHE_01336.
- 2-Acyl-sn-glycero-3-phosphoethanolamine (n-C18:1) + ATP(4-) + oleate => Phosphatidylethanolamine (dioctadec-11-enoyl, n-C18:1) + adenosine 5'-monophosphate(2-) + diphosphate(3-) in the cytosol. 2-acyl-glycerophospho-ethanolamine acyltransferase (n-C18:1), encoded by KLFKNNHE_04550.
- 2-hexadecanoyl-sn-glycero-3-phosphoethanolamine zwitterion + ATP(4-) + hexadecanoate => adenosine 5'-monophosphate(2-) + 1,2-dihexadecanoyl-sn-glycero-3-phosphoethanolamine zwitterion + diphosphate(3-) in the cytosol. 2-acyl-glycerophospho-ethanolamine acyltransferase (n-C16:0) (EC 2.3.1.40), encoded by KLFKNNHE_04550.
- 2-Acyl-sn-glycero-3-phosphoglycerol (n-C16:0) + ATP(4-) + hexadecanoate => Phosphatidylglycerol (dihexadecanoyl, n-C16:0) + adenosine 5'-monophosphate(2-) + diphosphate(3-) in the cytosol. 2-acyl-glycerophospho-glycerol acyltransferase (n-C16:0), encoded by KLFKNNHE_04550.
- 2-Acyl-sn-glycero-3-phosphoglycerol (n-C16:0) + Phosphatidylglycerol (dihexadecanoyl, n-C16:0) => Acyl phosphatidylglycerol (n-C16:0) + sn-glycero-3-phosphoglycerol(1-) in the cytosol. Lysophospholipase L2 (acyltransferase, 2-acyl-glycerophosphoglycerol, n-C16:0), encoded by KLFKNNHE_03435.
- 2-hexadecanoyl-sn-glycero-3-phosphoethanolamine zwitterion + Phosphatidylglycerol (dihexadecanoyl, n-C16:0) => Acyl phosphatidylglycerol (n-C16:0) + glycerophosphatidylethanolamine in the cytosol. Lysophospholipase L2 (acyltransferase, 2-acyl-glycerophosphoethanolamine, n-C16:0), encoded by KLFKNNHE_03435.
- Hexadecanoyl-phosphate (n-C16:0) + sn-glycerol 3-phosphate(2-) => 1-palmitoyl-sn-glycerol 3-phosphate(2-) + hydron + phosphate in the cytosol. Acyl-phosphate:glycerol-3-phosphate acyltransferase (C16:0), encoded by KLFKNNHE_04211.
- 1-palmitoyl-sn-glycerol 3-phosphate(2-) + Palmitoyl-ACP (n-C16:0ACP) => Acyl carrier protein + 1,2-dihexadecanoyl-sn-glycerol-3-phosphate(2-) in the cytosol. 1-hexadecanoyl-sn-glycerol 3-phosphate O-acyltransferase (n-C16:0), encoded by KLFKNNHE_04249.
- H2O + 1,2-dihexadecanoyl-sn-glycerol-3-phosphate(2-) => 1,2-dipalmitoyl-sn-glycerol + phosphate in the cytosol. Phosphatidate phosphatase (n-C16:0) (EC 3.1.3.4), encoded by KLFKNNHE_00880. Rhea 43236.
- 1,2-dipalmitoyl-sn-glycerol + ATP(4-) => ADP(3-) + hydron + 1,2-dihexadecanoyl-sn-glycerol-3-phosphate(2-) in the cytosol. diacylglycerol kinase (n-C16:0) (EC 2.7.1.107), encoded by KLFKNNHE_03190. Rhea 63324.
- Dodecanoly-phosphate (n-C12:0) + H2O => dodecanoate + 2 hydron + phosphate in the cytosol. Acylphosphatase (C12:0), encoded by KLFKNNHE_00525.
- 2-Acyl-sn-glycero-3-phosphoethanolamine (n-C12:0) + ATP(4-) + dodecanoate => Phosphatidylethanolamine (didodecanoyl, n-C12:0) + adenosine 5'-monophosphate(2-) + diphosphate(3-) in the cytosol. 2-acyl-glycerophospho-ethanolamine acyltransferase (n-C12:0), encoded by KLFKNNHE_04550.
- 2-Acyl-sn-glycero-3-phosphoglycerol (n-C12:0) + ATP(4-) + dodecanoate => Phosphatidylglycerol (didodecanoyl, n-C12:0) + adenosine 5'-monophosphate(2-) + diphosphate(3-) in the cytosol. 2-acyl-glycerophospho-glycerol acyltransferase (n-C12:0), encoded by KLFKNNHE_04550.
- Octadecanoyl-phosphate (n-C18:0) + H2O => 2 hydron + octadecanoate + phosphate in the cytosol. Acylphosphatase (C18:0), encoded by KLFKNNHE_00525.
- 2-Acyl-sn-glycero-3-phosphoglycerol (n-C18:0) + ATP(4-) + octadecanoate => Phosphatidylglycerol (dioctadecanoyl, n-C18:0) + adenosine 5'-monophosphate(2-) + diphosphate(3-) in the cytosol. 2-acyl-glycerophospho-glycerol acyltransferase (n-C18:0), encoded by KLFKNNHE_04550.
- 2-octadecanoyl-sn-glycero-3-phosphoethanolamine + Phosphatidylglycerol (dioctadecanoyl, n-C18:0) => Acyl phosphatidylglycerol (n-C18:0) + glycerophosphatidylethanolamine in the cytosol. Lysophospholipase L2 (acyltransferase, 2-acyl-glycerophosphoethanolamine, n-C18:0), encoded by KLFKNNHE_03435.
- 2-octadecanoyl-sn-glycero-3-phosphoethanolamine + ATP(4-) + octadecanoate => adenosine 5'-monophosphate(2-) + 1,2-distearoylphosphatidylethanolamine zwitterion + diphosphate(3-) in the cytosol. 2-acyl-glycerophospho-ethanolamine acyltransferase (n-C18:0) (EC 2.3.1.40), encoded by KLFKNNHE_04550.
- Hexadecanoyl-phosphate (n-C16:1) + H2O => 2 hydron + palmitoleate + phosphate in the cytosol. Acylphosphatase (C16:1), encoded by KLFKNNHE_00525.
- 2-Acyl-sn-glycero-3-phosphoethanolamine (n-C16:1) + ATP(4-) + palmitoleate => Phosphatidylethanolamine (dihexadec-9enoyl, n-C16:1) + adenosine 5'-monophosphate(2-) + diphosphate(3-) in the cytosol. 2-acyl-glycerophospho-ethanolamine acyltransferase (n-C16:1), encoded by KLFKNNHE_04550.
- 2-Acyl-sn-glycero-3-phosphoglycerol (n-C16:1) + ATP(4-) + palmitoleate => Phosphatidylglycerol (dihexadec-9-enoyl, n-C16:1) + adenosine 5'-monophosphate(2-) + diphosphate(3-) in the cytosol. 2-acyl-glycerophospho-glycerol acyltransferase (n-C16:1), encoded by KLFKNNHE_04550.
- 2-Acyl-sn-glycero-3-phosphoglycerol (n-C16:1) + Phosphatidylglycerol (dihexadec-9-enoyl, n-C16:1) => Acyl phosphatidylglycerol (n-C16:1) + sn-glycero-3-phosphoglycerol(1-) in the cytosol. Lysophospholipase L2 (acyltransferase, 2-acyl-glycerophosphoglycerol, n-C16:1), encoded by KLFKNNHE_03435.
- Phosphatidylglycerol (dihexadec-9-enoyl, n-C16:1) + 2 (S)-S-adenosyl-L-methionine => Cyclopropane phosphatidylglycerol (dihexadec-9,10-cyclo-anoyl, n-C16:0 cyclo) + 2 S-adenosyl-L-homocysteine zwitterion + 2 hydron in the cytosol. Cyclopropane fatty acid synthase (Phosphatidylglycerol, n-C16:0), encoded by KLFKNNHE_01336.
- 2-Acyl-sn-glycero-3-phosphoethanolamine (n-C16:1) + Phosphatidylglycerol (dihexadec-9-enoyl, n-C16:1) => Acyl phosphatidylglycerol (n-C16:1) + glycerophosphatidylethanolamine in the cytosol. Lysophospholipase L2 (acyltransferase, 2-acyl-glycerophosphoethanolamine, n-C16:1), encoded by KLFKNNHE_03435.
- Tetradecanoyl-phosphate (n-C14:1) + H2O => 2 hydron + phosphate + myristoleate in the cytosol. Acylphosphatase (C14:1), encoded by KLFKNNHE_00525.
- 2-Acyl-sn-glycero-3-phosphoethanolamine (n-C14:1) + ATP(4-) + myristoleate => Phosphatidylethanolamine (ditetradec-7-enoyl, n-C14:1) + adenosine 5'-monophosphate(2-) + diphosphate(3-) in the cytosol. 2-acyl-glycerophospho-ethanolamine acyltransferase (n-C14:1), encoded by KLFKNNHE_04550.
- 2-Acyl-sn-glycero-3-phosphoglycerol (n-C14:1) + ATP(4-) + myristoleate => Phosphatidylglycerol (ditetradec-7-enoyl, n-C14:1) + adenosine 5'-monophosphate(2-) + diphosphate(3-) in the cytosol. 2-acyl-glycerophospho-glycerol acyltransferase (n-C14:1), encoded by KLFKNNHE_04550.
- Tetradecanoyl-phosphate (n-C14:0) + H2O => 2 hydron + phosphate + tetradecanoate in the cytosol. Acylphosphatase (C14:0), encoded by KLFKNNHE_00525.
- PE(0:0/14:0) + ATP(4-) + tetradecanoate => Phosphatidylethanolamine (ditetradecanoyl, n-C14:0) + adenosine 5'-monophosphate(2-) + diphosphate(3-) in the cytosol. 2-acyl-glycerophospho-ethanolamine acyltransferase (n-C14:0), encoded by KLFKNNHE_04550.
- 2-Acyl-sn-glycero-3-phosphoglycerol (n-C14:0) + ATP(4-) + tetradecanoate => Phosphatidylglycerol (ditetradecanoyl, n-C14:0) + adenosine 5'-monophosphate(2-) + diphosphate(3-) in the cytosol. 2-acyl-glycerophospho-glycerol acyltransferase (n-C14:0), encoded by KLFKNNHE_04550.
- 2-Acyl-sn-glycero-3-phosphoglycerol (n-C14:0) + Phosphatidylglycerol (ditetradecanoyl, n-C14:0) => Acyl phosphatidylglycerol (n-C14:0) + sn-glycero-3-phosphoglycerol(1-) in the cytosol. Lysophospholipase L2 (acyltransferase, 2-acyl-glycerophosphoglycerol, n-C14:0), encoded by KLFKNNHE_03435.
- PE(0:0/14:0) + Phosphatidylglycerol (ditetradecanoyl, n-C14:0) => Acyl phosphatidylglycerol (n-C14:0) + glycerophosphatidylethanolamine in the cytosol. Lysophospholipase L2 (acyltransferase, 2-acyl-glycerophosphoethanolamine, n-C14:0), encoded by KLFKNNHE_03435.
- Myristoyl-ACP (n-C14:0ACP) + sn-glycerol 3-phosphate(2-) => 1-tetradecanoyl-sn-glycerol 3-phosphate + Acyl carrier protein in the cytosol. Glycerol-3-phosphate acyltransferase (C14:0), encoded by KLFKNNHE_00641 and KLFKNNHE_03191.
- Palmitoyl-ACP (n-C16:0ACP) + sn-glycerol 3-phosphate(2-) => 1-palmitoyl-sn-glycerol 3-phosphate(2-) + Acyl carrier protein in the cytosol. Glycerol-3-phosphate acyltransferase (C16:0), encoded by KLFKNNHE_00641 and KLFKNNHE_03191.
- Cis-hexadec-9-enoyl-[acyl-carrier protein] (n-C16:1) + sn-glycerol 3-phosphate(2-) => 1-hexadec-9-enoyl-sn-glycerol 3-phosphate + Acyl carrier protein in the cytosol. Glycerol-3-phosphate acyltransferase (C16:1), encoded by KLFKNNHE_00641 and KLFKNNHE_03191.
- CDP-dipalmitoyl-sn-glycerol(2-) + sn-glycerol 3-phosphate(2-) => Phosphatidylglycerophosphate (dihexadecanoyl, n-C16:0) + cytidine 5'-monophosphate(2-) + hydron in the cytosol. Phosphatidylglycerol synthase (n-C16:0), encoded by KLFKNNHE_01583.
- Phosphatidylglycerophosphate (dihexadecanoyl, n-C16:0) + H2O => Phosphatidylglycerol (dihexadecanoyl, n-C16:0) + phosphate in the cytosol. Phosphatidylglycerol phosphate phosphatase (n-C16:0), encoded by KLFKNNHE_02311 or KLFKNNHE_00880.
- CDP-1,2-dihexadec-9-enoylglycerol + sn-glycerol 3-phosphate(2-) => Phosphatidylglycerophosphate (dihexadec-9-enoyl, n-C16:1) + cytidine 5'-monophosphate(2-) + hydron in the cytosol. Phosphatidylglycerol synthase (n-C16:1), encoded by KLFKNNHE_01583.
- Phosphatidylglycerophosphate (dihexadec-9-enoyl, n-C16:1) + H2O => Phosphatidylglycerol (dihexadec-9-enoyl, n-C16:1) + phosphate in the cytosol. Phosphatidylglycerol phosphate phosphatase (n-C16:1), encoded by KLFKNNHE_02311 or KLFKNNHE_00880.
- CDP-1,2-ditetradecanoylglycerol + sn-glycerol 3-phosphate(2-) => Phosphatidylglycerophosphate (ditetradecanoyl, n-C14:0) + cytidine 5'-monophosphate(2-) + hydron in the cytosol. Phosphatidylglycerol synthase (n-C14:0), encoded by KLFKNNHE_01583.
- Phosphatidylglycerophosphate (ditetradecanoyl, n-C14:0) + H2O => Phosphatidylglycerol (ditetradecanoyl, n-C14:0) + phosphate in the cytosol. Phosphatidylglycerol phosphate phosphatase (n-C14:0), encoded by KLFKNNHE_02311 or KLFKNNHE_00880.
- CDP-1,2-dioctadec-11-enoylglycerol + sn-glycerol 3-phosphate(2-) => Phosphatidylglycerophosphate (dioctadec-11-enoyl, n-C18:1) + cytidine 5'-monophosphate(2-) + hydron in the cytosol. Phosphatidylglycerol synthase (n-C18:1), encoded by KLFKNNHE_01583.
- Phosphatidylglycerophosphate (dioctadec-11-enoyl, n-C18:1) + H2O => Phosphatidylglycerol (dioctadec-11-enoyl, n-C18:1) + phosphate in the cytosol. Phosphatidylglycerol phosphate phosphatase (n-C18:1), encoded by KLFKNNHE_00880 or KLFKNNHE_02311.
- Octadecanoyl-ACP (n-C18:0ACP) + sn-glycerol 3-phosphate(2-) => 1-stearoyl-sn-glycero-3-phosphate(2-) + Acyl carrier protein in the cytosol. Glycerol-3-phosphate acyltransferase (C18:0), encoded by KLFKNNHE_00641 and KLFKNNHE_03191.
- Dodecanoyl-ACP (n-C12:0ACP) + sn-glycerol 3-phosphate(2-) => 1-lauroyl-sn-glycerol 3-phosphate(2-) + Acyl carrier protein in the cytosol. Glycerol-3-phosphate acyltransferase (C12:0), encoded by KLFKNNHE_00641 and KLFKNNHE_03191.
- CDP-1,2-didodecanoylglycerol + H2O => 1,2-didodecanoyl-sn-glycerol 3-phosphate + cytidine 5'-monophosphate(2-) + 2 hydron in the cytosol. CDP-Diacylglycerol pyrophostatase (n-C12:0), encoded by KLFKNNHE_03328.
- CDP-1,2-didodecanoylglycerol + L-serine => Phosphatidylserine (didodecanoyl, n-C12:0) + cytidine 5'-monophosphate(2-) + hydron in the cytosol. Phosphatidylserine syntase (n-C12:0), encoded by KLFKNNHE_04789.

Subsystem: Glycerophospholipid Metabolism